Anthocyanin biosynthesis in an organism or community that the file does not name
Subsystem of Ochrobactrum_SEED_model (davidarturolr/BCOM4102), a genome-scale metabolic model of an organism or community that the file does not name. It holds 6 reactions and 1 gene.
The model file names no subsystems; reactions are grouped by the subsystem or pathway that their identifiers have in BiGG, VMH, KEGG or MetaCyc, so a group may be only a fragment of its pathway.

1. hydroxycinnamoyl CoA anthocyanidin 3 5 diglucoside 5 O glucoside 6 O hydroxycinnamoyltransferase, EC 2.3.1.153
   4-Coumaroyl-CoA + Pelargonin <=> CoA + Pelargonidin 3-O-beta-D-glucoside 5-O-(6-coumaroyl-beta-D-glucoside)  (cytosol_0)
   Genes: fig|6666666.757263.peg.869

2. hydroxycinnamoyl CoA anthocyanidin 3 5 diglucoside 5 O glucoside 6 O hydroxycinnamoyltransferase, EC 2.3.1.153
   Caffeoyl-CoA + Cyanin <=> CoA + Cyanidin 3-glucoside 5-caffeoylglucoside  (cytosol_0)
   Genes: fig|6666666.757263.peg.869

3. hydroxycinnamoyl CoA anthocyanidin 3 5 diglucoside 5 O glucoside 6 O hydroxycinnamoyltransferase, EC 2.3.1.153
   Caffeoyl-CoA + Delphin <=> CoA + Delphinidin 3-glucoside 5-caffoyl-glucoside  (cytosol_0)
   Genes: fig|6666666.757263.peg.869

4. hydroxycinnamoyl CoA anthocyanidin 3 5 diglucoside 5 O glucoside 6 O hydroxycinnamoyltransferase, EC 2.3.1.153
   4-Coumaroyl-CoA + Delphin <=> CoA + Delphinidin 3-O-beta-D-glucoside 5-O-(6-coumaroyl-beta-D-glucoside)  (cytosol_0)
   Genes: fig|6666666.757263.peg.869

5. hydroxycinnamoyl CoA anthocyanidin 3 5 diglucoside 5 O glucoside 6 O hydroxycinnamoyltransferase, EC 2.3.1.153
   Caffeoyl-CoA + Pelargonin <=> CoA + Pelargonidin 3-glucoside 5-caffeoylglucoside  (cytosol_0)
   Genes: fig|6666666.757263.peg.869

6. hydroxycinnamoyl CoA anthocyanidin 3 5 diglucoside 5 O glucoside 6 O hydroxycinnamoyltransferase, EC 2.3.1.153
   4-Coumaroyl-CoA + Cyanin <=> CoA + Cyanidin 3-O-beta-D-glucoside 5-O-(6-coumaroyl-beta-D-glucoside)  (cytosol_0)
   Genes: fig|6666666.757263.peg.869